Pentose and glucuronate interconversions in Lactiplantibacillus plantarum 16
Subsystem of Lactobacillus plantarum 16 (Tjmoutinho/Lactobacillus), a genome-scale metabolic model of Lactiplantibacillus plantarum 16. It holds 9 reactions and 12 genes.
The model file names no subsystems; reactions are grouped by the subsystem or pathway that their identifiers have in BiGG, VMH, KEGG or MetaCyc, so a group may be only a fragment of its pathway.

- NAD + Xylitol ⇌ NADH + H+ + D-Lyxulose in the cytosol. Xylitol:NAD+ 2-oxidoreductase (D-xylulose-forming) (EC 1.1.1.9), encoded by 1327988_._3_._peg_._1458.
- Xylose ⇌ D-Lyxulose in the cytosol. D-xylose aldose-ketose-isomerase (EC 5.3.1.5), encoded by 1327988_._3_._peg_._2044.
- ATP + D-Ribulose ⇌ ADP + H+ + D-Ribulose5-phosphate in the cytosol. ATP:D-ribulose 5-phosphotransferase (EC 2.7.1.16, 2.7.1.47), encoded by 1327988_._3_._peg_._102.
- UTP + Glucose-1-phosphate ⇌ PPi + UDP-glucose in the cytosol. UTP:alpha-D-glucose-1-phosphate uridylyltransferase (EC 2.7.7.9), encoded by 1327988_._3_._peg_._614.
- H2O + 2 NAD + UDP-glucose ⇌ 2 NADH + 3 H+ + UDPglucuronate in the cytosol. UDP-glucose:NAD+ 6-oxidoreductase (EC 1.1.1.22), encoded by 1327988_._3_._peg_._3145.
- L-ribulose-5-phosphate ⇌ L-Xylulose 5-phosphate in the cytosol. L-ribulose-5-phosphate 3-epimerase (EC 5.-.-.-, 5.1.3.1, 5.1.3.22), encoded by 1327988_._3_._peg_._2806 or 1327988_._3_._peg_._674.
- NADP + L-Lyxitol ⇌ NADPH + H+ + L-Arabinose in the cytosol. L-Arabitol:NADP+ 1-oxidoreductase (EC 1.1.1.21), encoded by 1327988_._3_._peg_._124 or 1327988_._3_._peg_._2736.
- L-Arabinose ⇌ L-Ribulose in the cytosol. L-Arabinose aldose-ketose-isomerase (EC 5.3.1.4), encoded by 1327988_._3_._peg_._1942.
- L-Xylulose 1-phosphate ⇌ Glycerone-phosphate + Glycolaldehyde in the cytosol. L-xylulose 1-phosphate glycolaldehyde-lyase (glycerone-phosphate-forming) (EC 4.1.2.19), encoded by 1327988_._3_._peg_._2157 or 1327988_._3_._peg_._2850.

Genes: 1327988_._3_._peg_._1458, 1327988_._3_._peg_._3145, 1327988_._3_._peg_._102, 1327988_._3_._peg_._1942, 1327988_._3_._peg_._2044, 1327988_._3_._peg_._614, 1327988_._3_._peg_._2806, 1327988_._3_._peg_._674, 1327988_._3_._peg_._124, 1327988_._3_._peg_._2736, 1327988_._3_._peg_._2157, 1327988_._3_._peg_._2850